Starch and sucrose metabolism in Gemmatimonas aurantiaca (strain T-27 / DSM 14586 / JCM 11422 / NBRC 100505)
Subsystem of Path2Models BMID000000140694, a genome-scale metabolic model of Gemmatimonas aurantiaca (strain T-27 / DSM 14586 / JCM 11422 / NBRC 100505). It holds 17 reactions and 19 genes.
The model assigns no subsystems; reactions are grouped by the KEGG pathway of their KEGG reaction, so a group may be only a fragment of its pathway. Arrows are two-way because the pipeline did not curate directions.

reaction | equation | compartment | EC | gene rule | PMID
alpha-D-Glucose 6-phosphate ketol-isomerase | beta-D-fructofuranose 6-phosphate(2-) ⇌ alpha-D-glucose 6-phosphate(2-) | intracellular | 5.3.1.9 | GAU_1106 or MetaCyc_GI3W_1118_MONOMER | -
alpha-D-Glucose 1-phosphate 1,6-phosphomutase | alpha-D-glucose 6-phosphate(2-) ⇌ alpha-D-glucose 1-phosphate(2-) | intracellular | 5.4.2.10, 5.4.2.2, 5.4.2.5, 5.4.2.6, 5.4.2.8 | GAU_1648 or GAU_2920 or MetaCyc_GI3W_2973_MONOMER | -
ATP:alpha-D-glucose-1-phosphate adenylyltransferase | H(+) + ATP + alpha-D-glucose 1-phosphate(2-) ⇌ diphosphate(3-) + ADP-D-glucose | intracellular | 2.7.7.27 | GAU_3204 or MetaCyc_GI3W_3257_MONOMER | -
ADP-glucose:1,4-alpha-D-glucan 4-alpha-D-glucosyltransferase | linear maltodextrin + ADP ⇌ ADP-D-glucose + linear maltodextrin | intracellular | 2.4.1.21 | GAU_1365 or GAU_3203 | -
1,4-alpha-D-Glucan:1,4-alpha-D-glucan 6-alpha-D-(1,4-alpha-D-glucano)-transferase | linear maltodextrin ⇌ starch | intracellular | 2.4.1.18 | GAU_2710 | -
1,4-alpha-D-Glucan:orthophosphate alpha-D-glucosyltransferase | linear maltodextrin + alpha-D-glucose 1-phosphate(2-) ⇌ starch + phosphate | intracellular | 2.4.1.1 | GAU_1366 | -
1,4-alpha-D-Glucan:1,4-alpha-D-glucan 4-alpha-D-glycosyltransferase | maltose ⇌ D-glucopyranose + linear maltodextrin | intracellular | 2.4.1.25 | GAU_0423 | -
ATP:alpha-D-glucose 6-phosphotransferase | H(+) + alpha-D-glucose 6-phosphate(2-) + ADP ⇌ ATP + alpha-D-glucose | intracellular | 2.7.1.1, 2.7.1.2 | GAU_2154 | -
D-Glucoside glucohydrolase | H2O + D-glucoside ⇌ a primary alcohol + alpha-D-glucose | intracellular | 3.2.1.21 | GAU_0937 | -
maltose glucohydrolase | maltose + H2O ⇌ 2 alpha-D-glucose | intracellular | 3.2.1.20 | GAU_0423 | -
alpha-D-Glucose 6-phosphate phosphohydrolase | H2O + alpha-D-glucose 6-phosphate(2-) ⇌ phosphate + alpha-D-glucose | intracellular | 3.1.3.9 | GAU_2154 | -
UDP-glucose:NAD+ 6-oxidoreductase | H2O + UDP-D-glucose(2-) + 2 NAD(+) ⇌ 3 H(+) + 2 NADH(2-) + UDP-alpha-D-glucuronate(3-) | intracellular | 1.1.1.22 | GAU_2707 or MetaCyc_GI3W_2760_MONOMER | -
UDP-glucuronate 4-epimerase | UDP-alpha-D-galacturonate ⇌ UDP-alpha-D-glucuronate(3-) | intracellular | 5.1.3.6 | GAU_2706 | -
ATP:D-fructose 6-phosphotransferase | H(+) + ADP + beta-D-fructofuranose 6-phosphate(2-) ⇌ beta-D-fructofuranose + ATP | intracellular | 2.7.1.1, 2.7.1.4 | GAU_1220 | -
1,4-beta-D-Glucan glucohydrolase | H2O + Cellulose ⇌ beta-D-glucose + Cellulose | intracellular | 3.2.1.21 | GAU_0937 | -
cellobiose glucohydrolase | H2O + cellobiose ⇌ 2 beta-D-glucose | intracellular | 3.2.1.21 | GAU_0937 | -
1,4-(1,3;1,4)-beta-D-Glucan 4-glucanohydrolase | H2O + Cellulose ⇌ cellobiose + Cellulose | intracellular | 3.2.1.4, 3.2.1.91 | GAU_0540 | -

Genes: GAU_1106, MetaCyc_GI3W_1118_MONOMER, GAU_1648, GAU_2920, MetaCyc_GI3W_2973_MONOMER, GAU_2154, GAU_2707, MetaCyc_GI3W_2760_MONOMER, GAU_1220, GAU_0937, GAU_0540, GAU_2706, GAU_3204, MetaCyc_GI3W_3257_MONOMER, GAU_2710, GAU_1366, GAU_0423, GAU_1365, GAU_3203